# De Novo Triacylglycerol Biosynthesis TG(20:0/22:0/16:1(9Z)) (SMP0152650)

Organism: Bos taurus
Category: Metabolite Pathway / Metabolic
Propagated by homology from SMP0018979

## Summary
A triglyceride (TG, triacylglycerol, TAG, or triacylglyceride) is an ester derived from glycerol and three fatty acids. Triglycerides are the main constituents of body fat in humans and other animals, as well as vegetable fat. They are also present in the blood to enable the bidirectional transference of adipose fat and blood glucose from the liver, and are a major component of human skin oils. (Wikipedia) De novo biosynthesis of triglycerides is also known as the phosphatidic acid pathway, and it is mainly associated with the liver and adipose tissue. All membrane-localized enzymes are coloured dark green in the image. First, dihydroxyacetone phosphate (or glycerone phosphate) from glycolysis is used by the cytosolic enzyme glycerol-3-phosphate dehydrogenase [NAD(+)] to synthesize sn-glycerol 3-phosphate. Second, the mitochondrial outer membrane enzyme glycerol-3-phosphate acyltransferase esterifies an acyl-group to the sn-1 position of sn-glycerol 3-phosphate to form 1-acyl-sn-glycerol 3-phosphate (lysophosphatidic acid or LPA). The next three steps are localized to the endoplasmic reticulum membrane. The enzyme 1-acyl-sn-glycerol-3-phosphate acyltransferase converts LPA into phosphatidic acid (1,2-diacyl-sn-glycerol 3-phosphate) by esterifying an acyl-group to the sn-2 position of the glycerol backbone. Next, magnesium-dependent phosphatidate phosphatase catalyzes the conversion of phosphatidic acid into diacylglycerol. Last, the enzyme diacylglycerol O-acyltransferase synthesizes triacylglycerol from diacylglycerol and a fatty acyl-CoA.

## Reactions among these elements
1. Dihydroxyacetone phosphate + NADH => Glycerol 3-phosphate + NAD; enzyme: Glycerol-3-phosphate dehydrogenase [NAD(+)], cytoplasmic (GPD1)
2. Eicosanoyl-CoA + Glycerol 3-phosphate => Coenzyme A + LysoPA(20:0/0:0); enzyme: Glycerol-3-phosphate acyltransferase (GNPAT)
3. LysoPA(20:0/0:0) + Docosanoyl-CoA => Coenzyme A + PA(20:0/22:0); enzyme: 1-Acyl-sn-glycerol-3-phosphate acyltransferase (AGPAT1)
4. PA(20:0/22:0) + Water => DG(20:0/22:0/0:0) + Phosphate; enzyme: Phosphatidate phosphatase
5. DG(20:0/22:0/0:0) + Palmitoleyl-CoA => TG(20:0/22:0/16:1(9Z)) + Coenzyme A; enzyme: Diacylglycerol O-acyltransferase

## Proteins
Glycerol-3-phosphate dehydrogenase [NAD(+)], cytoplasmic (GPD1, Q5EA88)

## Metabolites
Coenzyme A; DG(20:0/22:0/0:0); Dihydroxyacetone phosphate; Docosanoyl-CoA; Eicosanoyl-CoA; Glycerol 3-phosphate; Hydrogen Ion; LysoPA(20:0/0:0); NAD; NADH; PA(20:0/22:0); Palmitoleyl-CoA; Phosphate; TG(20:0/22:0/16:1(9Z)); Water

## References
PMID 16305752, PMID 16276094, PMID 11860120, PMID 19393038, PMID 11827942, PMID 12077321